1323.0 (lanl/friendlyNets): Purine metabolism
Organism: Faecalicoccus pleomorphus
55 reactions and 39 genes.
The model file names no subsystems; reactions are grouped by the subsystem or pathway that their identifiers have in BiGG, VMH, KEGG or MetaCyc, so a group may be only a fragment of its pathway.

1. XTP pyrophosphohydrolase, EC 3.6.1.-, 3.6.1.19, 3.6.1.66
   XTP + H2O -> XMP + PPi + 2 H+  (cytosol)
   Genes: WP_117445798.1

2. Xanthosine-5'-phosphate:L-glutamine amido-ligase (AMP-forming), EC 6.3.5.2
   H2O + ATP + L-Glutamine + XMP -> PPi + AMP + L-Glutamate + 3 H+ + GMP  (cytosol)
   Genes: WP_117445893.1 or WP_117445893.1

3. Guanosine 5'-monophosphate phosphohydrolase, EC 3.1.3.5
   GMP + H2O -> Guanosine + Phosphate  (cytosol)
   Genes: WP_117447254.1 or WP_117445336.1

4. guanosine:phosphate alpha-D-ribosyltransferase, EC 2.4.2.1, 2.4.2.15
   Phosphate + Guanosine <-> Guanine + Ribose 1-phosphate  (cytosol)
   Genes: WP_117445686.1 or WP_117445688.1

5. GMP:diphosphate 5-phospho-alpha-D-ribosyltransferase, EC 2.4.2.22, 2.4.2.7, 2.4.2.8
   PRPP + Guanine -> PPi + H+ + GMP  (cytosol)
   Genes: WP_117446072.1

6. ATP:GMP phosphotransferase, EC 2.7.4.8
   ATP + H+ + GMP <-> ADP + GDP  (cytosol)
   Genes: WP_117446882.1

7. Deoxyguanosine:orthophosphate ribosyltransferase, EC 2.4.2.1, 2.4.2.4
   Phosphate + Deoxyguanosine <-> Guanine + deoxyribose-1-phosphate  (cytosol)
   Genes: WP_117445686.1 or WP_117445688.1

8. Deoxyadenosine:orthophosphate ribosyltransferase, EC 2.4.2.1
   Deoxyadenosine + Phosphate <-> Adenine + deoxyribose-1-phosphate  (cytosol)
   Genes: WP_117445686.1 or WP_117445688.1

9. Adenine aminohydrolase, EC 3.5.4.2
   H2O + H+ + Adenine -> NH3 + HYXN  (cytosol)
   Genes: WP_117446526.1 or WP_117447203.1

10. IMP:diphosphate phospho-D-ribosyltransferase, EC 2.4.2.8
   PRPP + HYXN -> PPi + H+ + IMP  (cytosol)
   Genes: WP_117446072.1

11. IMP:L-aspartate ligase (GDP-forming), EC 6.3.4.4
   GTP + L-Aspartate + IMP -> Phosphate + GDP + 2 H+ + Adenylosuccinate  (cytosol)
   Genes: WP_117446370.1

12. N6-(1,2-dicarboxyethyl)AMP AMP-lyase (fumarate-forming), EC 4.3.2.2
   Adenylosuccinate <-> Fumarate + AMP  (cytosol)
   Genes: WP_117445348.1 or WP_117445348.1

13. 1-(5'-Phosphoribosyl)-5-amino-4-(N-succinocarboxamide)-imidazole AMP-lyase, EC 4.3.2.2
   SAICAR <-> H+ + Fumarate + AICAR  (cytosol)
   Genes: WP_117445348.1

14. 1-(5'-Phosphoribosyl)-5-amino-4-imidazolecarboxamide:pyrophosphate phosphoribosyltransferase, EC 2.4.2.7
   AICAR + PPi + H+ <-> 5-Amino-4-imidazolecarboxyamide + PRPP  (cytosol)
   Genes: WP_117447302.1

15. AMP:diphosphate phospho-D-ribosyltransferase, EC 2.4.2.7, 2.4.2.8
   PRPP + Adenine -> PPi + AMP + H+  (cytosol)
   Genes: WP_117447302.1

16. 5-phosphoribosylamine:diphosphate phospho-alpha-D-ribosyltransferase (glutamate-amidating), EC 2.4.2.14
   H2O + L-Glutamine + PRPP -> 5-Phosphoribosylamine + PPi + L-Glutamate + H+  (cytosol)
   Genes: WP_117446518.1 or WP_117447274.1 or WP_117446107.1

17. 5-Phospho-D-ribosylamine:glycine ligase (ADP-forming), EC 6.3.4.13
   ATP + Glycine + 5-Phosphoribosylamine -> ADP + Phosphate + H+ + GAR  (cytosol)
   Genes: WP_117446612.1

18. 10-Formyltetrahydrofolate:5'-phosphoribosylglycinamide formyltransferase, EC 2.1.2.2
   10-Formyltetrahydrofolate + GAR <-> H+ + Tetrahydrofolate + N-Formyl-GAR  (cytosol)
   Genes: WP_117446520.1

19. 10-Formyltetrahydrofolate:5'-phosphoribosyl-5-amino-4-imidazolecarboxamide formyltransferase, EC 2.1.2.3
   10-Formyltetrahydrofolate + AICAR <-> Tetrahydrofolate + FAICAR  (cytosol)
   Genes: purH

20. IMP 1,2-hydrolase (decyclizing), EC 2.1.2.3, 3.5.4.10
   H2O + IMP <-> FAICAR  (cytosol)
   Genes: purH

21. 5'-Phosphoribosylformylglycinamide:L-glutamine amido-ligase (ADP-forming), EC 6.3.5.3
   H2O + ATP + L-Glutamine + N-Formyl-GAR -> ADP + Phosphate + L-Glutamate + H+ + 5'-Phosphoribosylformylglycinamidine  (cytosol)
   Genes: WP_117446517.1 and WP_117446517.1

22. 2-(Formamido)-N1-(5-phosphoribosyl)acetamidine cyclo-ligase (ADP-forming), EC 6.3.3.1
   5'-Phosphoribosylformylglycinamidine + ATP -> AIR + ADP + Phosphate + H+  (cytosol)
   Genes: WP_117446519.1

23. XMP:pyrophosphate phosphoribosyltransferase, EC 2.4.2.22, 2.4.2.8
   PRPP + XAN -> PPi + H+ + XMP  (cytosol)
   Genes: WP_117446002.1

24. Xanthosine 5'-phosphate phosphohydrolase, EC 3.1.3.5
   H2O + XMP -> Xanthosine + Phosphate  (cytosol)
   Genes: WP_117447254.1 or WP_117445336.1

25. Xanthosine:orthophosphate ribosyltransferase, EC 2.4.2.-, 2.4.2.1
   Phosphate + Xanthosine <-> XAN + Ribose 1-phosphate  (cytosol)
   Genes: WP_117445686.1 or WP_117445688.1

26. inosine:phosphate alpha-D-ribosyltransferase, EC 2.4.2.1, 2.4.2.15
   Phosphate + Inosine <-> Ribose 1-phosphate + HYXN  (cytosol)
   Genes: WP_117445686.1 or WP_117445688.1

27. Deoxyinosine:orthophosphate ribosyltransferase, EC 2.4.2.1, 2.4.2.4
   Deoxyinosine + Phosphate <-> HYXN + deoxyribose-1-phosphate  (cytosol)
   Genes: WP_117445686.1 or WP_117445688.1

28. Adenosine:phosphate alpha-D-ribosyltransferase, EC 2.4.2.1
   Phosphate + Adenosine <-> Adenine + Ribose 1-phosphate  (cytosol)
   Genes: WP_117445686.1 or WP_117445688.1

29. IMP:NAD+ oxidoreductase, EC 1.1.1.205
   H2O + NAD + IMP <-> NADH + H+ + XMP  (cytosol)
   Genes: WP_117447020.1

30. Inosine 5'-monophosphate phosphohydrolase, EC 3.1.3.5, 3.1.3.99
   H2O + IMP -> Phosphate + Inosine  (cytosol)
   Genes: WP_117445336.1 or WP_117447254.1

31. guanosine-3',5'-bis(diphosphate) 3'-diphosphohydrolase, EC 3.1.7.2
   Guanosine 3',5'-bis(diphosphate) + H2O -> GDP + PPi  (cytosol)
   Genes: WP_117447301.1

32. Inosine 5'-triphosphate pyrophosphohydrolase, EC 3.6.1.-, 3.6.1.19, 3.6.1.8
   ITP + H2O -> PPi + 2 H+ + IMP  (cytosol)
   Genes: WP_117445798.1

33. ATP:AMP phosphotransferase, EC 2.7.4.3
   ATP + AMP + H+ <-> 2 ADP  (cytosol)
   Genes: WP_117446963.1

34. 2'-Deoxyguanosine 5'-monophosphate phosphohydrolase, EC 3.1.3.5
   dGMP + H2O -> Deoxyguanosine + Phosphate  (cytosol)
   Genes: WP_117447254.1 or WP_117445336.1

35. dGTP triphosphohydrolase, EC 3.1.5.1
   H2O + dGTP <-> Triphosphate + Deoxyguanosine  (cytosol)
   Genes: WP_117446682.1

36. 2'-Deoxyguanosine 5'-triphosphate:oxydized-thioredoxin 2'-oxidoreductase, EC 1.17.4.2
   GTP + trdrd -> H2O + dGTP + trdox  (cytosol)
   Genes: WP_117445595.1 or WP_117447018.1

37. dGTP:pyruvate 2-O-phosphotransferase, EC 2.7.1.40
   dGTP + Pyruvate <-> dGDP + Phosphoenolpyruvate + H+  (cytosol)
   Genes: WP_117446906.1

38. dATP:pyruvate 2-O-phosphotransferase, EC 2.7.1.40
   Pyruvate + dATP <-> Phosphoenolpyruvate + H+ + dADP  (cytosol)
   Genes: WP_117446906.1

39. ATP:dAMP phosphotransferase, EC 2.7.4.11, 2.7.4.3
   dAMP + ATP + H+ <-> ADP + dADP  (cytosol)
   Genes: WP_117446963.1

40. ATP:(d)GMP phosphotransferase, EC 2.7.4.12, 2.7.4.8
   ATP + H+ + dGMP <-> ADP + dGDP  (cytosol)
   Genes: WP_117446882.1

41. Adenosine 5'-monophosphate phosphohydrolase, EC 3.1.3.5
   H2O + AMP -> Adenosine + Phosphate  (cytosol)
   Genes: WP_117445336.1

42. 5-carboxyamino-1-(5-phospho-D-ribosyl)imidazole carboxymutase, EC 5.4.99.18
   5-phosphoribosyl-5-carboxyaminoimidazole <-> 5'-Phosphoribosyl-4-carboxy-5-aminoimidazole  (cytosol)
   Genes: WP_117446516.1

43. 1-(5-Phosphoribosyl)-5-amino-4-carboxyimidazole:L-aspartate ligase (ADP-forming), EC 6.3.2.6
   5'-Phosphoribosyl-4-carboxy-5-aminoimidazole + ATP + L-Aspartate -> SAICAR + ADP + Phosphate + H+  (cytosol)
   Genes: WP_117445349.1

44. ADPribose ribophosphohydrolase, EC 3.6.1.-, 3.6.1.13, 3.6.1.21
   ADPribose + H2O -> AMP + 2 H+ + ribose-5-phosphate  (cytosol)
   Genes: WP_117445319.1

45. 2'-Deoxyadenosine 5'-diphosphate:oxidized-thioredoxin 2'-oxidoreductase, EC 1.17.4.1
   ADP + trdrd -> H2O + dADP + trdox  (cytosol)
   Genes: WP_117445152.1 or WP_117446530.1 or WP_117446529.1

46. GTP:pyruvate 2-O-phosphotransferase, EC 2.7.1.40
   Pyruvate + GTP -> GDP + Phosphoenolpyruvate + H+  (cytosol)
   Genes: WP_117446906.1

47. ATP:GTP 3'-diphosphotransferase, EC 2.7.6.5
   ATP + GTP -> Guanosine 5'-triphosphate,3'-diphosphate + AMP + 2 H+  (cytosol)
   Genes: WP_117447301.1 or WP_117445265.1

48. ATP diphosphate-lyase (cyclizing; 3',5'-cyclic-AMP-forming), EC 4.6.1.1
   ATP -> cAMP + PPi + H+  (cytosol)
   Genes: WP_117446663.1

49. GTP phosphohydrolase (vesicle-releasing), EC 3.6.1.15, 3.6.1.5, 3.6.5.1
   H2O + GTP -> Phosphate + GDP + H+  (cytosol)
   Genes: WP_117447072.1

50. 2'-Deoxyadenosine 5'-monophosphate phosphohydrolase, EC 3.1.3.5
   H2O + dAMP -> Phosphate + Deoxyadenosine  (cytosol)
   Genes: WP_117447254.1 or WP_117445336.1

51. 2'-Deoxyguanosine 5'-diphosphate:oxidized-thioredoxin 2'-oxidoreductase, EC 1.17.4.1
   GDP + trdrd -> H2O + dGDP + trdox  (cytosol)
   Genes: WP_117445152.1 or WP_117447277.1 or WP_117446530.1 or WP_117446529.1

52. 2'-Deoxyinosine-5'-triphosphate pyrophosphohydrolase, EC 3.6.1.-, 3.6.1.19
   dITP + H2O -> dIMP + PPi + 2 H+  (cytosol)
   Genes: WP_117445798.1

53. 2'-Deoxyadenosine 5'-triphosphate:oxydized-thioredoxin 2'-oxidoreductase, EC 1.17.4.2
   ATP + trdrd -> H2O + dATP + trdox  (cytosol)
   Genes: WP_117445595.1 or WP_117447018.1

54. rxn04457
   5-Hydroxy-2-oxo-4-ureido-2,5-dihydro-1H-imidazole-5-carboxylate -> (R)-Allantoin + CO2  (cytosol)

55. ATP:GDP phosphotransferase, EC 2.7.4.6
   ATP + GDP -> ADP + GTP  (cytosol)

Genes: WP_117446072.1, WP_117445686.1, WP_117445688.1, WP_117445348.1, WP_117447302.1, WP_117445798.1, WP_117447301.1, WP_117446963.1, WP_117446526.1, WP_117447203.1, WP_117447254.1, WP_117445336.1, WP_117446906.1, WP_117445893.1, WP_117445595.1, WP_117447018.1, WP_117446518.1, WP_117447274.1, WP_117446107.1, WP_117446370.1, WP_117446682.1, WP_117446882.1, WP_117445349.1, WP_117446002.1, purH, WP_117446516.1, WP_117445319.1, WP_117446612.1, WP_117445152.1, WP_117446530.1, WP_117446529.1, WP_117445265.1, WP_117446663.1, WP_117446519.1, WP_117447020.1, WP_117447072.1, WP_117446517.1, WP_117447277.1, WP_117446520.1